Cardiolipin Biosynthesis CL(20:2(11Z,14Z)/20:5(5Z,8Z,11Z,14Z,17Z)/14:0/20:4(5Z,8Z,11Z,14Z)) (SMP0251529)

Organism: Homo sapiens
Category: Metabolite Pathway / Metabolic

Reactions among these elements:
1. Dihydroxyacetone phosphate + NADH => Glycerol 3-phosphate + NAD; enzyme: Glycerol-3-phosphate dehydrogenase [NAD(+)], cytoplasmic (GPD1)
2. Eicosadienoyl-CoA + Glycerol 3-phosphate => Coenzyme A + LysoPA(20:2(11Z,14Z)/0:0); enzyme: Glycerol-3-phosphate acyltransferase (GPAM)
3. LysoPA(20:2(11Z,14Z)/0:0) + Eicosapentaenoyl-CoA => Coenzyme A + PA(20:2(11Z,14Z)/20:5(5Z,8Z,11Z,14Z,17Z)); enzyme: 1-Acyl-sn-glycerol-3-phosphate acyltransferase epsilon

Proteins:
Glycerol-3-phosphate dehydrogenase [NAD(+)], cytoplasmic (GPD1, P21695); 1-Acyl-sn-glycerol-3-phosphate acyltransferase epsilon (AGPAT5, Q9NUQ2); Phosphatidate cytidylyltransferase 2 (CDS2, O95674); CDP-diacylglycerol--glycerol-3-phosphate 3-phosphatidyltransferase, mitochondrial (PGS1, Q32NB8); Phosphatidylglycerophosphatase and protein-tyrosine phosphatase 1 (PTPMT1, Q8WUK0); Cardiolipin synthase (CRLS1, Q9UJA2); Glycerol-3-phosphate acyltransferase

Genes in the diagram:
GPAM

Metabolites:
CDP-DG(14:0/20:4(5Z,8Z,11Z,14Z)); Coenzyme A; Cytidine monophosphate; Cytidine triphosphate; Dihydroxyacetone phosphate; Eicosadienoyl-CoA; Eicosapentaenoyl-CoA; Glycerol 3-phosphate; Hydrogen Ion; LysoPA(20:2(11Z,14Z)/0:0); NAD; NADH; PA(20:2(11Z,14Z)/20:5(5Z,8Z,11Z,14Z,17Z)); PG(16:0/16:0); Phosphate; Pyrophosphate; Water

Description:
Cardiolipin (CL) is an important component of the inner mitochondrial membrane where it constitutes about 20% of the total lipid composition. It is essential for the optimal function of numerous enzymes that are involved in mitochondrial energy metabolism (Wikipedia). Cardiolipin biosynthesis occurs mainly in the mitochondria, but there also exists an alternative synthesis route for CDP-diacylglycerol that takes place in the endoplasmic reticulum. This second route may supplement this pathway. All membrane-localized enzymes are coloured dark green in the image. First, dihydroxyacetone phosphate (or glycerone phosphate) from glycolysis is used by the cytosolic enzyme glycerol-3-phosphate dehydrogenase [NAD(+)] to synthesize sn-glycerol 3-phosphate. Second, the mitochondrial outer membrane enzyme glycerol-3-phosphate acyltransferase esterifies an acyl-group to the sn-1 position of sn-glycerol 3-phosphate to form 1-acyl-sn-glycerol 3-phosphate (lysophosphatidic acid or LPA). Third, the enzyme 1-acyl-sn-glycerol-3-phosphate acyltransferase converts LPA into phosphatidic acid (PA or 1,2-diacyl-sn-glycerol 3-phosphate) by esterifying an acyl-group to the sn-2 position of the glycerol backbone. PA is then transferred to the inner mitochondrial membrane to continue cardiolipin synthesis. Fourth, magnesium-dependent phosphatidate cytidylyltransferase catalyzes the conversion of PA into CDP-diacylglycerol. Fifth, CDP-diacylglycerol--glycerol-3-phosphate 3-phosphatidyltransferase synthesizes phosphatidylglycerophosphate (PGP). Sixth, phosphatidylglycerophosphatase and protein-tyrosine phosphatase dephosphorylates PGP to form phosphatidylglycerol (PG). Last, cardiolipin synthase catalyzes the synthesis of cardiolipin by transferring a phosphatidyl group from a second CDP-diacylglycerol to PG. It requires a divalent metal cation cofactor.

References:
PMID 16678169, PMID 21173190, PMID 22409430, PMID 18238778, PMID 24549054, PMID 7772607, PMID 14702039, PMID 17974005